One subsystem of blankName (saracardoso/Metabolic_Models), a genome-scale metabolic model of Homo sapiens: 56 reactions and 3 genes.

- CoA + O-acetylcarnitine ⇌ acetyl-CoA + L-carnitine in the cytosol. MAR02591 (EC 2.3.1.21), encoded by CPT1A or CPT1C or CPT1B. PMID 14598172, 2351134, 6361812, 8132483.
- butyryl-CoA + L-carnitine ⇌ CoA + O-butanoylcarnitine in the cytosol. MAR00159 (EC 2.3.1.21), encoded by CPT1A or CPT1C or CPT1B. PMID 12133002, 4475632, 5810070.
- CoA + O-propanoylcarnitine ⇌ L-carnitine + propanoyl-CoA in the cytosol. MAR02594 (EC 2.3.1.21), encoded by CPT1A or CPT1C or CPT1B. PMID 12133002, 4475632, 5810070.
- CoA + malonyl-carnitin ⇌ L-carnitine + malonyl-CoA in the cytosol. MAR02599 (EC 2.3.1.21), encoded by CPT1A or CPT1C or CPT1B. PMID 1735445, 1988962, 2355017, 6361812, 7892212.
- (9E)-tetradecenoyl-CoA + L-carnitine ⇌ CoA + tetradecenoylcarnitine(5) in the cytosol. MAR02611 (EC 2.3.1.21), encoded by CPT1A or CPT1C or CPT1B.
- (7Z)-tetradecenoyl-CoA + L-carnitine → CoA + tetradecenoylcarnitine(7) in the cytosol. MAR02614 (EC 2.3.1.21), encoded by CPT1A or CPT1C or CPT1B. Closed in the default model.
- 5-tetradecenoyl-CoA + L-carnitine ⇌ CoA + tetradecenoylcarnitine(9) in the cytosol. MAR02620 (EC 2.3.1.21), encoded by CPT1A or CPT1C or CPT1B.
- CoA + L-palmitoylcarnitine ⇌ L-carnitine + palmitoyl-CoA in the cytosol. MAR02626 (EC 2.3.1.21), encoded by CPT1A or CPT1C or CPT1B. PMID 1735445, 1988962, 2355017, 6361812, 7892212, 14517221, 9691089, 11790793, 14711372, 11356169, 9344464.
- 7-hexadecenoyl-CoA + L-carnitine ⇌ CoA + hexadecenoylcarnitine(9) in the cytosol. MAR02633 (EC 2.3.1.21), encoded by CPT1A or CPT1C or CPT1B.
- CoA + palmitoleoyl-carnitine ⇌ L-carnitine + palmitoleoyl-CoA in the cytosol. MAR02636 (EC 2.3.1.21), encoded by CPT1A or CPT1C or CPT1B. PMID 1735445, 1988962, 2355017, 6361812, 7892212.
- CoA + heptadecanoylcarnitine ⇌ heptadecanoyl-CoA + L-carnitine in the cytosol. MAR02642 (EC 2.3.1.21), encoded by CPT1A or CPT1C or CPT1B.
- (10Z)-heptadecenoyl-CoA + L-carnitine → CoA + heptadecenoylcarnitine(7) in the cytosol. MAR02648 (EC 2.3.1.21), encoded by CPT1A or CPT1C or CPT1B. Closed in the default model.
- 9-heptadecenoyl-CoA + L-carnitine → CoA + heptadecenoylcarnitine(8) in the cytosol. MAR02651 (EC 2.3.1.21), encoded by CPT1A or CPT1C or CPT1B. Closed in the default model.
- CoA + stearoylcarnitine ⇌ L-carnitine + stearoyl-CoA in the cytosol. MAR02654 (EC 2.3.1.21), encoded by CPT1A or CPT1C or CPT1B.
- (13Z)-octadecenoyl-CoA + L-carnitine → CoA + octadecenoylcarnitine(5) in the cytosol. MAR02657 (EC 2.3.1.21), encoded by CPT1A or CPT1C or CPT1B. Closed in the default model.
- (9E)-octadecenoyl-CoA + L-carnitine → (9E)-octadecenoylcarnitine + CoA in the cytosol. MAR02666 (EC 2.3.1.21), encoded by CPT1A or CPT1C or CPT1B. Closed in the default model.
- (7Z)-octadecenoyl-CoA + L-carnitine → CoA + octadecenoylcarnitine(11) in the cytosol. MAR02669 (EC 2.3.1.21), encoded by CPT1A or CPT1C or CPT1B. Closed in the default model.
- (6Z,9Z)-octadecadienoyl-CoA + L-carnitine ⇌ (6Z,9Z)-octadecadienoylcarnitine + CoA in the cytosol. MAR02672 (EC 2.3.1.21), encoded by CPT1A or CPT1C or CPT1B.
- (13Z)-eicosenoyl-CoA + L-carnitine ⇌ CoA + eicosenoylcarnitine(7) in the cytosol. MAR02681 (EC 2.3.1.21), encoded by CPT1A or CPT1C or CPT1B.
- (11Z)-eicosenoyl-CoA + L-carnitine → CoA + eicosenoylcarnitine(9) in the cytosol. MAR02684 (EC 2.3.1.21), encoded by CPT1A or CPT1C or CPT1B. Closed in the default model.
- 9-eicosenoyl-CoA + L-carnitine → CoA + eicosenoylcarnitine(11) in the cytosol. MAR02687 (EC 2.3.1.21), encoded by CPT1A or CPT1C or CPT1B. Closed in the default model.
- (8Z,11Z)-eicosadienoyl-CoA + L-carnitine → (8Z,11Z)-eicosadienoylcarnitine + CoA in the cytosol. MAR02690 (EC 2.3.1.21), encoded by CPT1A or CPT1C or CPT1B. Closed in the default model.
- (5Z,8Z,11Z)-eicosatrienoyl-CoA + L-carnitine → (5Z,8Z,11Z)-eicosatrienoylcarnitine + CoA in the cytosol. MAR02693 (EC 2.3.1.21), encoded by CPT1A or CPT1C or CPT1B. Closed in the default model.
- CoA + heneicosanoylcarnitine ⇌ heneicosanoyl-CoA + L-carnitine in the cytosol. MAR02699 (EC 2.3.1.21), encoded by CPT1A or CPT1C or CPT1B.
- CoA + docosanoylcarnitine ⇌ docosanoyl-CoA + L-carnitine in the cytosol. MAR02702 (EC 2.3.1.21), encoded by CPT1A or CPT1C or CPT1B.
- (13Z)-docosenoyl-CoA + L-carnitine ⇌ CoA + docosenoylcarnitine in the cytosol. MAR02705 (EC 2.3.1.21), encoded by CPT1A or CPT1C or CPT1B.
- (11Z)-docosenoyl-CoA + L-carnitine → CoA + docosenoylcarnitine(11) in the cytosol. MAR02708 (EC 2.3.1.21), encoded by CPT1A or CPT1C or CPT1B. Closed in the default model.
- CoA + octadecatrienoylcarnitine ⇌ L-carnitine + linolenoyl-CoA in the cytosol. MAR02711 (EC 2.3.1.21), encoded by CPT1A or CPT1C or CPT1B.
- (6Z,9Z,12Z,15Z)-octadecatetraenoyl-CoA + L-carnitine ⇌ (6Z,9Z,12Z,15Z)-octadecatetraenoylcarnitine + CoA in the cytosol. MAR02714 (EC 2.3.1.21), encoded by CPT1A or CPT1C or CPT1B.
- (8Z,11Z,14Z,17Z)-eicosatetraenoyl-CoA + L-carnitine → (8Z,11Z,14Z,17Z)-eicosatetraenoylcarnitine + CoA in the cytosol. MAR02717 (EC 2.3.1.21), encoded by CPT1A or CPT1C or CPT1B. Closed in the default model.
- (5Z,8Z,11Z,14Z,17Z)-eicosapentaenoyl-CoA + L-carnitine → (5Z,8Z,11Z,14Z,17Z)-eicosapentaenoylcarnitine + CoA in the cytosol. MAR02720 (EC 2.3.1.21), encoded by CPT1A or CPT1C or CPT1B. Closed in the default model.
- (7Z,10Z,13Z,16Z,19Z)-docosapentaenoyl-CoA + L-carnitine ⇌ (7Z,10Z,13Z,16Z,19Z)-docosapentaenoylcarnitine + CoA in the cytosol. MAR02726 (EC 2.3.1.21), encoded by CPT1A or CPT1C or CPT1B.
- (4Z,7Z,10Z,13Z,16Z,19Z)-docosahexaenoyl-CoA + L-carnitine ⇌ CoA + docosahexaenoylcarnitine in the cytosol. MAR02730 (EC 2.3.1.21), encoded by CPT1A or CPT1C or CPT1B.
- (11Z,14Z,17Z)-eicosatrienoyl-CoA + L-carnitine → (11Z,14Z,17Z)-eicosatrienoylcarnitine + CoA in the cytosol. MAR02733 (EC 2.3.1.21), encoded by CPT1A or CPT1C or CPT1B. Closed in the default model.
- 13,16,19-docosatrienoyl-CoA + L-carnitine → 13,16,19-docosatrienoylcarnitine + CoA in the cytosol. MAR02736 (EC 2.3.1.21), encoded by CPT1A or CPT1C or CPT1B. Closed in the default model.
- 10,13,16,19-docosatetraenoyl-CoA + L-carnitine → 10,13,16,19-docosatetraenoylcarnitine + CoA in the cytosol. MAR02739 (EC 2.3.1.21), encoded by CPT1A or CPT1C or CPT1B. Closed in the default model.
- CoA + linoleic-carnitine ⇌ L-carnitine + linoleoyl-CoA in the cytosol. MAR02742 (EC 2.3.1.21), encoded by CPT1A or CPT1C or CPT1B. PMID 1735445, 1988962, 2355017, 6361812, 7892212.
- CoA + gamma-linolenoylcarnitine ⇌ gamma-linolenoyl-CoA + L-carnitine in the cytosol. MAR02746 (EC 2.3.1.21), encoded by CPT1A or CPT1C or CPT1B.
- (7Z,10Z,13Z,16Z)-docosatetraenoyl-CoA + L-carnitine ⇌ CoA + ocosatetraenoylcarnitine in the cytosol. MAR02759 (EC 2.3.1.21), encoded by CPT1A or CPT1C or CPT1B.
- (4Z,7Z,10Z,13Z,16Z)-docosapentaenoyl-CoA + L-carnitine ⇌ (4Z,7Z,10Z,13Z,16Z)-docosapentaenoylcarnitine + CoA in the cytosol. MAR02762 (EC 2.3.1.21), encoded by CPT1A or CPT1C or CPT1B.
- (11Z,14Z)-eicosadienoyl-CoA + L-carnitine ⇌ CoA + eicosadienoylcarnitine in the cytosol. MAR02768 (EC 2.3.1.21), encoded by CPT1A or CPT1C or CPT1B.
- (13Z,16Z)-docosadienoyl-CoA + L-carnitine → (13Z,16Z)-docosadienoylcarnitine + CoA + H+ in the cytosol. MAR02771 (EC 2.3.1.21), encoded by CPT1A or CPT1C or CPT1B. Closed in the default model.
- 10,13,16-docosatrienoyl-CoA + L-carnitine ⇌ 10,13,16-docosatrienoylcarnitine + CoA in the cytosol. MAR02774 (EC 2.3.1.21), encoded by CPT1A or CPT1C or CPT1B.
- 12,15,18,21-tetracosatetraenoyl-CoA + L-carnitine ⇌ 12,15,18,21-tetracosatetraenoylcarnitine + CoA in the cytosol. MAR02877 (EC 2.3.1.21), encoded by CPT1A or CPT1C or CPT1B.
- CoA + L-octanoylcarnitine ⇌ L-carnitine + octanoyl-CoA in the cytosol. MAR03032 (EC 2.3.1.21), encoded by CPT1A or CPT1C or CPT1B. PMID 1735445, 1988962, 2355017, 6361812, 7892212.
- 4(R),8-dimethyl-nonanoyl-CoA + L-carnitine ⇌ 4,8-dimethylnonanoylcarnitine + CoA in the cytosol. MAR03521, no gene assigned.
- CoA + dodecanoylcarnitine → lauroyl-CoA + L-carnitine in the cytosol. MAR02602 (EC 2.3.1.21), encoded by CPT1A or CPT1C or CPT1B. Closed in the default model.
- CoA + tridecanoylcarnitine → L-carnitine + tridecanoyl-CoA in the cytosol. MAR02605 (EC 2.3.1.21), encoded by CPT1A or CPT1C or CPT1B. Closed in the default model.
- CoA + tetradecanoylcarnitine → L-carnitine + myristoyl-CoA in the cytosol. MAR02608 (EC 2.3.1.21), encoded by CPT1A or CPT1C or CPT1B. Closed in the default model.
- CoA + pentadecanoylcarnitine → L-carnitine + pentadecanoyl-CoA in the cytosol. MAR02623 (EC 2.3.1.21), encoded by CPT1A or CPT1C or CPT1B. Closed in the default model.
- CoA + octadecenoylcarnitine(7) → cis-vaccenoyl-CoA + L-carnitine in the cytosol. MAR02660 (EC 2.3.1.21), encoded by CPT1A or CPT1C or CPT1B. Closed in the default model.
- CoA + L-oleoylcarnitine → L-carnitine + oleoyl-CoA in the cytosol. MAR02663 (EC 2.3.1.21), encoded by CPT1A or CPT1C or CPT1B. PMID 1735445, 1988962, 2355017, 6361812, 7892212. Closed in the default model.
- CoA + nonadecanoylcarnitine → L-carnitine + nonadecanoyl-CoA in the cytosol. MAR02675 (EC 2.3.1.21), encoded by CPT1A or CPT1C or CPT1B. Closed in the default model.
- CoA + eicosanoylcarnitine → eicosanoyl-CoA + L-carnitine in the cytosol. MAR02678 (EC 2.3.1.21), encoded by CPT1A or CPT1C or CPT1B. Closed in the default model.
- CoA + eicosatrienoylcarnitine → dihomo-gamma-linolenoyl-CoA + L-carnitine in the cytosol. MAR02752 (EC 2.3.1.21), encoded by CPT1A or CPT1C or CPT1B. Closed in the default model.
- arachidonyl-carnitine + CoA → arachidonyl-CoA + L-carnitine in the cytosol. MAR02755 (EC 2.3.1.21), encoded by CPT1A or CPT1C or CPT1B. PMID 1735445, 1988962, 2355017, 6361812, 7892212. Closed in the default model.

Genes: CPT1A, CPT1C, CPT1B

Subsystem: Carnitine shuttle (cytosolic)